One subsystem of Path2Models BMID000000141264, a genome-scale metabolic model of Acetobacter pasteurianus IFO 3283-12: 3 reactions and 4 genes.
The model assigns no subsystems; reactions are grouped by the KEGG pathway of their KEGG reaction, so a group may be only a fragment of its pathway. Arrows are two-way because the pipeline did not curate directions.

reaction | equation | compartment | EC | gene rule | PMID
Glutathione: 15-HPETE oxidoreductase | 15(S)-HPETE(1-) + 2 glutathione ⇌ glutathione disulfide(2-) + H2O + 15(S)-HETE(1-) | intracellular | 1.11.1.9 | APA12_16240 | -
Glutathione: 5-HPETE oxidoreductase | 2 glutathione + 5(S)-HPTE ⇌ glutathione disulfide(2-) + H2O + 5-hydroxy-6E,8Z,11Z,14Z-icosatetraenoate | intracellular | 1.11.1.9 | APA12_16240 | -
(5-Glutamyl)-peptide:amino-acid 5-glutamyltransferase | H(+) + an L-amino acid + leukotriene C4 ⇌ 5-L-glutamyl amino acid + leukotriene D4 | intracellular | 2.3.2.2 | APA12_00430 or APA12_02770 or APA12_12980 | -

Genes: APA12_16240, APA12_00430, APA12_02770, APA12_12980

Subsystem: Arachidonic acid metabolism